PWY-8440 in Nostoc punctiforme
Subsystem of Nostoc-punctiforme (paromita98/RECONSTRUCTION-OF-GENOME-SCALE-METABOLIC-MODEL), a genome-scale metabolic model of Nostoc punctiforme. It holds 12 reactions and 2 genes.

- Phosphate + Adenosine <-> Adenine + Ribose 1-phosphate in the cytosol. Adenosine:phosphate alpha-D-ribosyltransferase (EC 2.4.2.1), encoded by NC_010628_1_89996_89238.
- Phosphate + Deoxyadenosine <-> Adenine + deoxyribose-1-phosphate in the cytosol. Deoxyadenosine:orthophosphate ribosyltransferase (EC 2.4.2.1), encoded by NC_010628_1_89996_89238.
- Phosphate + Deoxyguanosine <-> Guanine + deoxyribose-1-phosphate in the cytosol. Deoxyguanosine:orthophosphate ribosyltransferase (EC 2.4.2.1), encoded by NC_010628_1_89996_89238.
- Phosphate + Guanosine <-> Ribose 1-phosphate + Guanine in the cytosol. guanosine:phosphate alpha-D-ribosyltransferase (EC 2.4.2.1), encoded by NC_010628_1_89996_89238.
- Phosphate + Inosine <-> Ribose 1-phosphate + HYXN in the cytosol. inosine:phosphate alpha-D-ribosyltransferase (EC 2.4.2.1), encoded by NC_010628_1_89996_89238.
- Phosphate + Deoxyinosine <-> HYXN + deoxyribose-1-phosphate in the cytosol. Deoxyinosine:orthophosphate ribosyltransferase (EC 2.4.2.1), encoded by NC_010628_1_89996_89238.
- Phosphate + Deoxyuridine <-> Uracil + deoxyribose-1-phosphate in the cytosol. deoxyuridine:orthophosphate 2-deoxy-D-ribosyltransferase (EC 2.4.2.1), encoded by NC_010628_1_89996_89238.
- Phosphate + Nebularine <-> Ribose 1-phosphate + Purine in the cytosol. purine-nucleoside:phosphate ribosyltransferase (EC 2.4.2.1), encoded by NC_010628_1_89996_89238.
- L-Fuculose1-phosphate <-> Glycerone-phosphate + L-Lactaldehyde in the cytosol. L-Fuculose-1-phosphate lactaldehyde-lyase (EC 4.1.2.17), encoded by NC_010628_1_739471_738686.
- Phosphate + N-Ribosylnicotinamide -> H+ + Ribose 1-phosphate + Nicotinamide in the cytosol. N-Ribosylnicotinamide:orthophosphate ribosyltransferase (EC 2.4.2.1), encoded by NC_010628_1_89996_89238.
- Phosphate + Nicotinate D-ribonucleoside -> H+ + Ribose 1-phosphate + Niacin in the cytosol. Nicotinate D-ribonucleoside:orthophosphate ribosyltransferase (EC 2.4.2.1), encoded by NC_010628_1_89996_89238.
- Phosphate + Xanthosine -> Ribose 1-phosphate + XAN in the cytosol. Xanthosine:orthophosphate ribosyltransferase (EC 2.4.2.1), encoded by NC_010628_1_89996_89238.

Genes: NC_010628_1_89996_89238, NC_010628_1_739471_738686